CMP-N-acetyl-7-O-acetylneuraminate biosynthesis in an organism or community that the file does not name
Subsystem of metaCycRxns (SysBioChalmers/RAVEN), a genome-scale metabolic model of an organism or community that the file does not name. It holds 4 reactions.

- Acetyl-CoA + UDP-N-acetylglucosamine -> CoA + 4-O-acetyl-UDP-N-acetylglucosamine. UDP-N-acetyl-D-glucosamine O-acetyl transferase, no gene assigned. PMID 23481098.
- 4-O-acetyl-UDP-N-acetylglucosamine + H2O -> 4-O-acetyl-N-acetylmannosamine + H+ + UDP. 4-O-acetyl-UDP-N-acetylglucosamine 2-epimerase (hydrolyzing), no gene assigned. PMID 23481098.
- 4-O-acetyl-N-acetylmannosamine + Phosphoenolpyruvate + H2O -> N-Acetyl-7-O-acetylneuraminate + Phosphate. RXN-15654, no gene assigned. PMID 23481098.
- N-Acetyl-7-O-acetylneuraminate + CTP -> CMP-7-O-acetyl-N-acetyl-beta-neuraminate + PPi. CMP-7-O-acetyl-N-acetylneuraminic acid synthase, no gene assigned. PMID 23481098.